Organism: Homo sapiens
Category: Metabolic

Reactions
1. NADH + Dihydroxyacetone phosphate + Hydrogen Ion => NAD + Glycerol 3-phosphate; catalyst: Glycerol-3-phosphate dehydrogenase [NAD(+)], cytoplasmic (GPD1)
2. Glycerol 3-phosphate + Erucoyl-CoA => Coenzyme A + LPA(22:1(13Z)/0:0); catalyst: Glycerol-3-phosphate acyltransferase 1, mitochondrial (GPAM)
3. LPA(22:1(13Z)/0:0) + alpha-Linolenoyl-CoA => Coenzyme A + PA(22:1(13Z)/18:3(9Z,12Z,15Z)); catalyst: 1-acyl-sn-glycerol-3-phosphate acyltransferase alpha (AGPAT1)
4. Water + PA(22:1(13Z)/18:3(9Z,12Z,15Z)) => DG(22:1(13Z)/18:3(9Z,12Z,15Z)/0:0) + Phosphate; catalyst: Phosphatidate phosphatase LPIN1 (LPIN1)
5. DG(22:1(13Z)/18:3(9Z,12Z,15Z)/0:0) + Adrenoyl-CoA => Coenzyme A + TG(22:1(13Z)/18:3(9Z,12Z,15Z)/22:4(7Z,10Z,13Z,16Z)); catalyst: Diacylglycerol O-acyltransferase 1 (DGAT1)

Linked pathways
Glycolysis via Dihydroxyacetone phosphate

Proteins
Glycerol-3-phosphate acyltransferase 1, mitochondrial (GPAM, Q9HCL2); Glycerol-3-phosphate dehydrogenase [NAD(+)], cytoplasmic (GPD1, P21695); 1-acyl-sn-glycerol-3-phosphate acyltransferase alpha (AGPAT1, Q99943); Diacylglycerol O-acyltransferase 1 (DGAT1, O75907); Phosphatidate phosphatase LPIN1 (LPIN1, Q14693)

Metabolites
Adrenoyl-CoA; Coenzyme A; DG(22:1(13Z)/18:3(9Z,12Z,15Z)/0:0); Dihydroxyacetone phosphate; Erucoyl-CoA; Glycerol 3-phosphate; Hydrogen Ion; LPA(22:1(13Z)/0:0); NAD; NADH; PA(22:1(13Z)/18:3(9Z,12Z,15Z)); Phosphate; TG(22:1(13Z)/18:3(9Z,12Z,15Z)/22:4(7Z,10Z,13Z,16Z)); Water; alpha-Linolenoyl-CoA

Summary
A triglyceride (TG, triacylglycerol, TAG, or triacylglyceride) is an ester derived from glycerol and three fatty acids. Triglycerides are the main constituents of body fat in humans and other animals, as well as vegetable fat. They are also present in the blood to enable the bidirectional transference of adipose fat and blood glucose from the liver, and are a major component of human skin oils. (Wikipedia) De novo biosynthesis of triglycerides is also known as the phosphatidic acid pathway, and it is mainly associated with the liver and adipose tissue. All membrane-localized enzymes are coloured dark green in the image. First, dihydroxyacetone phosphate (or glycerone phosphate) from glycolysis is used by the cytosolic enzyme glycerol-3-phosphate dehydrogenase [NAD(+)] to synthesize sn-glycerol 3-phosphate. Second, the mitochondrial outer membrane enzyme glycerol-3-phosphate acyltransferase esterifies an acyl-group to the sn-1 position of sn-glycerol 3-phosphate to form 1-acyl-sn-glycerol 3-phosphate (lysophosphatidic acid or LPA). The next three steps are localized to the endoplasmic reticulum membrane. The enzyme 1-acyl-sn-glycerol-3-phosphate acyltransferase converts LPA into phosphatidic acid (1,2-diacyl-sn-glycerol 3-phosphate) by esterifying an acyl-group to the sn-2 position of the glycerol backbone. Next, magnesium-dependent phosphatidate phosphatase catalyzes the conversion of phosphatidic acid into diacylglycerol. Last, the enzyme diacylglycerol O-acyltransferase synthesizes triacylglycerol from diacylglycerol and a fatty acyl-CoA.

References
PMID 18238778, PMID 21873652, PMID 16214399, PMID 8944226, PMID 24549054, PMID 7772607, PMID 14702039, PMID 17974005

Pathway: De Novo Triacylglycerol Biosynthesis TG(22:1(13Z)/18:3(9Z,12Z,15Z)/22:4(7Z,10Z,13Z,16Z)) (SMP0023699, PW024574)